# beta-Alanine metabolism - Streptomyces sp. Mg1
KEGG pathway strm00410
Organism: Streptomyces sp. Mg1 (Prokaryotes > Bacteria > Actinomycetota > Streptomyces)
The steps and any description are KEGG's general ones. This genome's genes are matched to them by orthology.
Class: Metabolism > Metabolism of other amino acids

Reactions
- Propanoyl-CoA <=> Propenoyl-CoA. Propanoyl-CoA + Oxygen <=> Propenoyl-CoA + Hydrogen peroxide (R12356, EC 1.3.3.6). Catalysed by acyl-CoA oxidase: M444_03475.
- Propenoyl-CoA <=> 3-Hydroxypropionyl-CoA. 3-Hydroxypropionyl-CoA <=> Propenoyl-CoA + H2O (R03045, EC 4.2.1.17). Catalysed by enoyl-CoA hydratase: M444_29270, M444_23995; 3-hydroxyacyl-CoA dehydrogenase / enoyl-CoA hydratase / 3-hydroxybutyryl-CoA epimerase: M444_28005.
- 3-Oxopropanoate => Acetyl-CoA. 3-Oxopropanoate + CoA + NAD+ <=> Acetyl-CoA + CO2 + NADH + H+ (R00705, EC 1.2.1.18, 1.2.1.27). Catalysed by malonate-semialdehyde dehydrogenase (acetylating) / methylmalonate-semialdehyde dehydrogenase: M444_13160, M444_29250.
- 3-Oxopropanoate => Acetyl-CoA. 3-Oxopropanoate + CoA + NADP+ <=> Acetyl-CoA + CO2 + NADPH + H+ (R00706, EC 1.2.1.18). Catalysed by malonate-semialdehyde dehydrogenase (acetylating) / methylmalonate-semialdehyde dehydrogenase: M444_13160, M444_29250.
- beta-Alanine <=> 3-Oxopropanoate. beta-Alanine + 2-Oxoglutarate <=> 3-Oxopropanoate + L-Glutamate (R00908, EC 2.6.1.19, 2.6.1.55). Catalysed by 4-aminobutyrate aminotransferase: M444_27450; 4-aminobutyrate aminotransferase / (S)-3-amino-2-methylpropionate transaminase / 5-aminovalerate transaminase: M444_25105; taurine---2-oxoglutarate transaminase: M444_18345, M444_18970.
- beta-Alanine => Pantothenate. ATP + (R)-Pantoate + beta-Alanine <=> AMP + Diphosphate + Pantothenate (R02473, EC 6.3.2.1). Catalysed by pantoate--beta-alanine ligase: M444_19680.
- L-Aspartate => beta-Alanine. L-Aspartate <=> beta-Alanine + CO2 (R00489, EC 4.1.1.11, 4.1.1.15). Catalysed by aspartate 1-decarboxylase: M444_29365; glutamate decarboxylase: M444_30780.
- 5,6-Dihydrouracil <=> 3-Ureidopropionate. 5,6-Dihydrouracil + H2O <=> 3-Ureidopropionate (R02269, EC 3.5.2.2). Catalysed by dihydropyrimidinase: M444_27455.
- 3-Ureidopropionate <=> beta-Alanine. 3-Ureidopropionate + H2O <=> beta-Alanine + CO2 + Ammonia (R00905, EC 3.5.1.6). Catalysed by beta-ureidopropionase: M444_27445; beta-ureidopropionase / N-carbamoyl-L-amino-acid hydrolase: M444_14455.
- 3-Aminopropanal => beta-Alanine. 3-Aminopropanal + NAD+ + H2O <=> beta-Alanine + NADH + H+ (R00904, EC 1.2.1.3). Catalysed by aldehyde dehydrogenase (NAD+): M444_08865, M444_07555, M444_19435, M444_28055, M444_21565, M444_11760.
- 4-Aminobutyraldehyde => 4-Aminobutanoate. 4-Aminobutyraldehyde + NAD+ + H2O <=> 4-Aminobutanoate + NADH + H+ (R02549, EC 1.2.1.3). Catalysed by aldehyde dehydrogenase (NAD+): M444_08865, M444_07555, M444_19435, M444_28055, M444_21565, M444_11760.
